Pentose and glucuronate interconversions in Kibdelosporangium phytohabitans
Subsystem of KBase model GCF_001302585.1, a genome-scale metabolic model of Kibdelosporangium phytohabitans. It holds 7 reactions and 9 genes.
The model file names no subsystems; reactions are grouped by the subsystem or pathway that their identifiers have in BiGG, VMH, KEGG or MetaCyc, so a group may be only a fragment of its pathway.

reaction | equation | compartment | EC | gene rule | PMID
D-xylose aldose-ketose-isomerase | Xylose ⇌ D-Lyxulose | cytosol | 5.3.1.5 | AOZ06_RS21175 | -
ATP:D-xylulose 5-phosphotransferase | ATP + D-Lyxulose ⇌ ADP + H+ + D-Xylulose5-phosphate | cytosol | 2.7.1.17 | AOZ06_RS19310 | -
UTP:alpha-D-glucose-1-phosphate uridylyltransferase | UTP + Glucose-1-phosphate ⇌ PPi + UDP-glucose | cytosol | 2.7.7.9 | AOZ06_RS05555 | -
UDP-glucose:NAD+ 6-oxidoreductase | H2O + 2 NAD + UDP-glucose ⇌ 2 NADH + 3 H+ + UDPglucuronate | cytosol | 1.1.1.22 | AOZ06_RS07185 | -
2,5-dioxopentanoate:NADP+ 5-oxidoreductase | H2O + NADP + 2,5-Dioxopentanoate → NADPH + 2-Oxoglutarate + 2 H+ | cytosol | 1.2.1.26, 1.2.1.3 | AOZ06_RS14455 | -
ATP:L-xylulose 1-phosphotransferase | ATP + L-Lyxulose ⇌ ADP + H+ + L-Xylulose 1-phosphate | cytosol | 2.7.1.5 | AOZ06_RS20880 | -
L-Arabitol:NADP+ 1-oxidoreductase | NADP + L-Lyxitol ⇌ NADPH + H+ + L-Arabinose | cytosol | 1.1.1.21 | AOZ06_RS21660 and AOZ06_RS32840 and AOZ06_RS35265 | -